AGORA2 Blautia gnavus ERR171257: Plant polysaccharide degradation
Organism: Blautia gnavus ERR171257
6 reactions and 6 genes.

- Arabinotriose + 2 H2O → 3 L-arabinose in the extracellular space. arabinotriose arabinosidase (EC 3.2.1.55), encoded by ERR171257.contigs.RAST.CDS.1562.
- H2O + Stachyose ⇌ D-Galactose + Raffinose in the cytosol. a-galactosidase (stachyose) (EC 3.2.1.22), encoded by ERR171257.contigs.RAST.CDS.1104 or ERR171257.contigs.RAST.CDS.1215.
- H2O + Raffinose → D-Galactose + Sucrose in the cytosol. Raffinose galactohydrolase (EC 3.2.1.22), encoded by ERR171257.contigs.RAST.CDS.1104 or ERR171257.contigs.RAST.CDS.1215.
- H2O + Sucrose → D-Fructose + D-glucose in the cytosol. sucrose hydrolyzing enzyme (EC 3.2.1.26), encoded by ERR171257.contigs.RAST.CDS.1876.
- H2O + Raffinose → D-Fructose + Melibiose in the cytosol. raffinose hydrolyzing enzyme (EC 3.2.1.26), encoded by ERR171257.contigs.RAST.CDS.543 or ERR171257.contigs.RAST.CDS.1199.
- H2O + Melibiose → D-Galactose + D-glucose in the cytosol. a-galactosidase (melibiose) (EC 3.2.1.22), encoded by ERR171257.contigs.RAST.CDS.1215 or ERR171257.contigs.RAST.CDS.1104.